AGORA2 Bacillus thuringiensis str Al Hakam: Fatty acid synthesis
Organism: Bacillus thuringiensis str Al Hakam
119 reactions and 24 genes.

reaction | equation | compartment | EC | gene rule | PMID
2-methylpropionyl-ACPmalonyl-[acyl-carrier-protein] C-acyltransferase (decarboxylating) | 2-methylpropionyl-ACP,isobutyryl-ACP + H+ + Malonyl-[acyl-carrier protein] → 4-methyl-3-oxo-pentanoyl-ACP + acyl carrier protein + CO2 | cytosol | 2.3.1.41 | BALH_RS06070 and (BALH_RS09590 or BALH_RS09065 or BALH_RS06065) | -
4-methyl-3-oxo-pentanoyl-ACPNADP+ oxidoreductase | 4-methyl-3-oxo-pentanoyl-ACP + H+ + NADPH ⇌ 4-methyl-3-hydroxy-pentanoyl-ACP + NADP+ | cytosol | 1.1.1.100 | BALH_RS18990 or BALH_RS09725 or BALH_RS01045 or BALH_RS22965 or BALH_RS13225 or BALH_RS11580 or BALH_RS17515 or BALH_RS19850 | -
3-methylbutanoyl-ACPmalonyl-[acyl-carrier-protein] C-acyltransferase (decarboxylating) | 3-methylbutanoyl-ACP,isovaleryl-ACP + H+ + Malonyl-[acyl-carrier protein] → 5-methyl-3-oxo-hexanoyl-ACP + acyl carrier protein + CO2 | cytosol | 2.3.1.41 | (BALH_RS06065 or BALH_RS09065 or BALH_RS09590) and BALH_RS06070 | -
5-methyl-3-oxo-hexanoyl-ACPNADP+ oxidoreductase | 5-methyl-3-oxo-hexanoyl-ACP + H+ + NADPH ⇌ 5-methyl-3-hydroxy-hexanoyl-ACP + NADP+ | cytosol | 1.1.1.100 | BALH_RS22965 or BALH_RS18990 or BALH_RS09725 or BALH_RS01045 or BALH_RS17515 or BALH_RS19850 or BALH_RS13225 or BALH_RS11580 | -
5-methyl-3-hydroxy-hexanoyl-ACP hydro-lyase | 5-methyl-3-hydroxy-hexanoyl-ACP → 5-methyl-trans-hex-2-enoyl-ACP + H2O | cytosol | 4.2.1.59 | - | -
5-methyl-trans-hex-2-enoyl-ACPNAD+ oxidoreductase (A-specific) | 5-methyl-trans-hex-2-enoyl-ACP + H+ + NADH → 5-methyl-hexanoyl-ACP + NAD+ | cytosol | 1.3.1.9 | BALH_RS06285 | -
5-methyl-hexanoyl-ACPmalonyl-[acyl-carrier-protein] C-acyltransferase (decarboxylating) | 5-methyl-hexanoyl-ACP + H+ + Malonyl-[acyl-carrier protein] → 7-methyl-3-oxo-octanoyl-ACP + acyl carrier protein + CO2 | cytosol | 2.3.1.41 | BALH_RS06070 and (BALH_RS09065 or BALH_RS09590 or BALH_RS06065) | -
7-methyl-3-oxo-octanoyl-ACPNADP+ oxidoreductase | 7-methyl-3-oxo-octanoyl-ACP + H+ + NADPH ⇌ 7-methyl-3-hydroxy-octanoyl-ACP + NADP+ | cytosol | 1.1.1.100 | BALH_RS13225 or BALH_RS11580 or BALH_RS19850 or BALH_RS17515 or BALH_RS18990 or BALH_RS01045 or BALH_RS09725 or BALH_RS22965 | -
7-methyl-3-hydroxy-octanoyl-ACP hydro-lyase | 7-methyl-3-hydroxy-octanoyl-ACP → 7-methyl-trans-oct-2-enoyl-ACP + H2O | cytosol | 4.2.1.59 | - | -
7-methyl-trans-oct-2-enoyl-ACPNAD+ oxidoreductase (A-specific) | 7-methyl-trans-oct-2-enoyl-ACP + H+ + NADH → 7-methyl-octanoyl-ACP + NAD+ | cytosol | 1.3.1.9 | BALH_RS06285 | -
7-methyl-octanoyl-ACPmalonyl-[acyl-carrier-protein] C-acyltransferase (decarboxylating) | 7-methyl-octanoyl-ACP + H+ + Malonyl-[acyl-carrier protein] → 9-methyl-3-oxo-decanoyl-ACP + acyl carrier protein + CO2 | cytosol | 2.3.1.41 | (BALH_RS09590 or BALH_RS09065 or BALH_RS06065) and BALH_RS06070 | -
9-methyl-3-oxo-decanoyl-ACPNADP+ oxidoreductase | 9-methyl-3-oxo-decanoyl-ACP + H+ + NADPH ⇌ 9-methyl-3-hydroxy-decanoyl-ACP + NADP+ | cytosol | 1.1.1.100 | BALH_RS09725 or BALH_RS01045 or BALH_RS18990 or BALH_RS22965 or BALH_RS11580 or BALH_RS13225 or BALH_RS17515 or BALH_RS19850 | -
9-methyl-3-hydroxy-decanoyl-ACP hydro-lyase | 9-methyl-3-hydroxy-decanoyl-ACP → 9-methyl-trans-dec-2-enoyl-ACP + H2O | cytosol | 4.2.1.59 | - | -
9-methyl-trans-dec-2-enoyl-ACPNAD+ oxidoreductase (A-specific) | 9-methyl-trans-dec-2-enoyl-ACP + H+ + NADH → 9-methyl-decanoyl-ACP + NAD+ | cytosol | 1.3.1.9 | BALH_RS06285 | -
9-methyl-decanoyl-ACPmalonyl-[acyl-carrier-protein] C-acyltransferase (decarboxylating) | 9-methyl-decanoyl-ACP + H+ + Malonyl-[acyl-carrier protein] → 11-methyl-3-oxo-dodecanoyl-ACP + acyl carrier protein + CO2 | cytosol | 2.3.1.41 | (BALH_RS06065 or BALH_RS09590 or BALH_RS09065) and BALH_RS06070 | -
11-methyl-3-oxo-dodecanoyl-ACPNADP+ oxidoreductase | 11-methyl-3-oxo-dodecanoyl-ACP + H+ + NADPH ⇌ 11-methyl-3-hydroxy-dodecanoyl-ACP + NADP+ | cytosol | 1.1.1.100 | BALH_RS22965 or BALH_RS18990 or BALH_RS09725 or BALH_RS01045 or BALH_RS19850 or BALH_RS17515 or BALH_RS13225 or BALH_RS11580 | -
11-methyl-3-hydroxy-dodecanoyl-ACP hydro-lyase | 11-methyl-3-hydroxy-dodecanoyl-ACP → 11-methyl-trans-dodec-2-enoyl-ACP + H2O | cytosol | 4.2.1.59 | - | -
11-methyl-trans-dodec-2-enoyl-ACPNAD+ oxidoreductase (A-specific) | 11-methyl-trans-dodec-2-enoyl-ACP + H+ + NADH → 11-methyl-dodecanoyl-ACP + NAD+ | cytosol | 1.3.1.9 | BALH_RS06285 | -
11-methyl-dodecanoyl-ACPmalonyl-[acyl-carrier-protein] C-acyltransferase (decarboxylating) | 11-methyl-dodecanoyl-ACP + H+ + Malonyl-[acyl-carrier protein] → 13-methyl-3-oxo-tetra-decanoyl-ACP + acyl carrier protein + CO2 | cytosol | 2.3.1.41 | (BALH_RS09590 or BALH_RS09065 or BALH_RS06065) and BALH_RS06070 | -
13-methyl-3-oxo-tetra-decanoyl-ACPNADP+ oxidoreductase | 13-methyl-3-oxo-tetra-decanoyl-ACP + H+ + NADPH ⇌ 13-methyl-3-hydroxy-tetra-decanoyl-ACP + NADP+ | cytosol | 1.1.1.100 | BALH_RS17515 or BALH_RS19850 or BALH_RS13225 or BALH_RS11580 or BALH_RS22965 or BALH_RS18990 or BALH_RS01045 or BALH_RS09725 | -
13-methyl-3-hydroxy-tetra-decanoyl-ACP hydro-lyase | 13-methyl-3-hydroxy-tetra-decanoyl-ACP → 13-methyl-trans-tetra-dec-2-enoyl-ACP + H2O | cytosol | 4.2.1.59 | - | -
13-methyl-trans-tetra-dec-2-enoyl-ACPNAD+ oxidoreductase (A-specific) | 13-methyl-trans-tetra-dec-2-enoyl-ACP + H+ + NADH → 13-methyl-tetra-decanoyl-ACP + NAD+ | cytosol | 1.3.1.9 | BALH_RS06285 | -
13-methyl-tetra-decanoyl-ACPmalonyl-[acyl-carrier-protein] C-acyltransferase (decarboxylating) | 13-methyl-tetra-decanoyl-ACP + H+ + Malonyl-[acyl-carrier protein] → 15-methyl-3-oxo-hexa-decanoyl-ACP + acyl carrier protein + CO2 | cytosol | 2.3.1.41 | BALH_RS06070 and (BALH_RS06065 or BALH_RS09590 or BALH_RS09065) | -
15-methyl-3-oxo-hexa-decanoyl-ACPNADP+ oxidoreductase | 15-methyl-3-oxo-hexa-decanoyl-ACP + H+ + NADPH ⇌ 15-methyl-3-hydroxy-hexa-decanoyl-ACP + NADP+ | cytosol | 1.1.1.100 | BALH_RS11580 or BALH_RS13225 or BALH_RS17515 or BALH_RS19850 or BALH_RS09725 or BALH_RS01045 or BALH_RS18990 or BALH_RS22965 | -
15-methyl-3-hydroxy-hexa-decanoyl-ACP hydro-lyase | 15-methyl-3-hydroxy-hexa-decanoyl-ACP → 15-methyl-trans-hexa-dec-2-enoyl-ACP + H2O | cytosol | 4.2.1.59 | - | -
15-methyl-trans-hexa-dec-2-enoyl-ACPNAD+ oxidoreductase (A-specific) | 15-methyl-trans-hexa-dec-2-enoyl-ACP + H+ + NADH → 15-methyl-hexa-decanoyl-ACP + NAD+ | cytosol | 1.3.1.9 | BALH_RS06285 | -
4-methyl-3-oxo-hexanoyl-ACPmalonyl-[acyl-carrier-protein] C-acyltransferase (decarboxylating) | 2-methylbutanoyl-ACP,2-methylbutyryl-ACP + H+ + Malonyl-[acyl-carrier protein] → 4-methyl-3-oxo-hexanoyl-ACP + acyl carrier protein + CO2 | cytosol | 2.3.1.41 | BALH_RS06070 and (BALH_RS09590 or BALH_RS09065 or BALH_RS06065) | -
4-methyl-3-oxo-hexanoyl-ACPNADP+ oxidoreductase | 4-methyl-3-oxo-hexanoyl-ACP + H+ + NADPH ⇌ 4-methyl-3-hydroxy-hexanoyl-ACP + NADP+ | cytosol | 1.1.1.100 | BALH_RS17515 or BALH_RS19850 or BALH_RS11580 or BALH_RS13225 or BALH_RS22965 or BALH_RS09725 or BALH_RS01045 or BALH_RS18990 | -
4-methyl-3-hydroxy-hexanoyl-ACP hydro-lyase | 4-methyl-3-hydroxy-hexanoyl-ACP → 4-methyl-trans-hex-2-enoyl-ACP + H2O | cytosol | 4.2.1.59 | - | -
4-methyl-trans-hex-2-enoyl-ACPNAD+ oxidoreductase (A-specific) | 4-methyl-trans-hex-2-enoyl-ACP + H+ + NADH → 4-methyl-hexanoyl-ACP + NAD+ | cytosol | 1.3.1.9 | BALH_RS06285 | -
4-methyl-hexanoyl-ACPmalonyl-[acyl-carrier-protein] C-acyltransferase (decarboxylating) | 4-methyl-hexanoyl-ACP + H+ + Malonyl-[acyl-carrier protein] → 6-methyl-3-oxo-octanoyl-ACP + acyl carrier protein + CO2 | cytosol | 2.3.1.41 | (BALH_RS06065 or BALH_RS09065 or BALH_RS09590) and BALH_RS06070 | -
6-methyl-3-oxo-octanoyl-ACPNADP+ oxidoreductase | 6-methyl-3-oxo-octanoyl-ACP + H+ + NADPH ⇌ 6-methyl-3-hydroxy-octanoyl-ACP + NADP+ | cytosol | 1.1.1.100 | BALH_RS22965 or BALH_RS09725 or BALH_RS01045 or BALH_RS18990 or BALH_RS17515 or BALH_RS19850 or BALH_RS11580 or BALH_RS13225 | -
6-methyl-3-hydroxy-octanoyl-ACP hydro-lyase | 6-methyl-3-hydroxy-octanoyl-ACP → 6-methyl-trans-oct-2-enoyl-ACP + H2O | cytosol | 4.2.1.59 | - | -
6-methyl-trans-oct-2-enoyl-ACPNAD+ oxidoreductase (A-specific) | 6-methyl-trans-oct-2-enoyl-ACP + H+ + NADH → 6-methyl-octanoyl-ACP + NAD+ | cytosol | 1.3.1.9 | BALH_RS06285 | -
6-methyl-octanoyl-ACPmalonyl-[acyl-carrier-protein] C-acyltransferase (decarboxylating) | 6-methyl-octanoyl-ACP + H+ + Malonyl-[acyl-carrier protein] → 8-methyl-3-oxo-decanoyl-ACP + acyl carrier protein + CO2 | cytosol | 2.3.1.41 | (BALH_RS06065 or BALH_RS09590 or BALH_RS09065) and BALH_RS06070 | -
8-methyl-3-oxo-decanoyl-ACPNADP+ oxidoreductase | 8-methyl-3-oxo-decanoyl-ACP + H+ + NADPH ⇌ 8-methyl-3-hydroxy-decanoyl-ACP + NADP+ | cytosol | 1.1.1.100 | BALH_RS19850 or BALH_RS17515 or BALH_RS13225 or BALH_RS11580 or BALH_RS22965 or BALH_RS18990 or BALH_RS01045 or BALH_RS09725 | -
8-methyl-3-hydroxy-decanoyl-ACP hydro-lyase | 8-methyl-3-hydroxy-decanoyl-ACP → 8-methyl-trans-dec-2-enoyl-ACP + H2O | cytosol | 4.2.1.59 | - | -
8-methyl-trans-dec-2-enoyl-ACPNAD+ oxidoreductase (A-specific) | 8-methyl-trans-dec-2-enoyl-ACP + H+ + NADH → 8-methyl-decanoyl-ACP + NAD+ | cytosol | 1.3.1.9 | BALH_RS06285 | -
8-methyl-decanoyl-ACPmalonyl-[acyl-carrier-protein] C-acyltransferase (decarboxylating) | 8-methyl-decanoyl-ACP + H+ + Malonyl-[acyl-carrier protein] → 10-methyl-3-oxo-dodecanoyl-ACP + acyl carrier protein + CO2 | cytosol | 2.3.1.41 | (BALH_RS06065 or BALH_RS09065 or BALH_RS09590) and BALH_RS06070 | -
10-methyl-3-oxo-dodecanoyl-ACPNADP+ oxidoreductase | 10-methyl-3-oxo-dodecanoyl-ACP + H+ + NADPH ⇌ 10-methyl-3-hydroxy-dodecanoyl-ACP + NADP+ | cytosol | 1.1.1.100 | BALH_RS22965 or BALH_RS18990 or BALH_RS01045 or BALH_RS09725 or BALH_RS17515 or BALH_RS19850 or BALH_RS13225 or BALH_RS11580 | -
10-methyl-3-hydroxy-dodecanoyl-ACP hydro-lyase | 10-methyl-3-hydroxy-dodecanoyl-ACP → 10-methyl-trans-dodec-2-enoyl-ACP + H2O | cytosol | 4.2.1.59 | - | -
10-methyl-trans-dodec-2-enoyl-ACPNAD+ oxidoreductase (A-specific) | 10-methyl-trans-dodec-2-enoyl-ACP + H+ + NADH → 10-methyl-dodecanoyl-ACP + NAD+ | cytosol | 1.3.1.9 | BALH_RS06285 | -
10-methyl-dodecanoyl-ACPmalonyl-[acyl-carrier-protein] C-acyltransferase (decarboxylating) | 10-methyl-dodecanoyl-ACP + H+ + Malonyl-[acyl-carrier protein] → 12-methyl-3-oxo-tetra-decanoyl-ACP + acyl carrier protein + CO2 | cytosol | 2.3.1.41 | BALH_RS06070 and (BALH_RS09065 or BALH_RS09590 or BALH_RS06065) | -
12-methyl-3-oxo-tetra-decanoyl-ACPNADP+ oxidoreductase | 12-methyl-3-oxo-tetra-decanoyl-ACP + H+ + NADPH ⇌ 12-methyl-3-hydroxy-tetra-decanoyl-ACP + NADP+ | cytosol | 1.1.1.100 | BALH_RS22965 or BALH_RS09725 or BALH_RS01045 or BALH_RS18990 or BALH_RS17515 or BALH_RS19850 or BALH_RS11580 or BALH_RS13225 | -
12-methyl-3-hydroxy-tetra-decanoyl-ACP hydro-lyase | 12-methyl-3-hydroxy-tetra-decanoyl-ACP → 12-methyl-trans-tetra-dec-2-enoyl-ACP + H2O | cytosol | 4.2.1.59 | - | -
12-methyl-trans-tetra-dec-2-enoyl-ACPNAD+ oxidoreductase (A-specific) | 12-methyl-trans-tetra-dec-2-enoyl-ACP + H+ + NADH → 12-methyl-tetra-decanoyl-ACP + NAD+ | cytosol | 1.3.1.9 | BALH_RS06285 | -
12-methyl-tetra-decanoyl-ACPmalonyl-[acyl-carrier-protein] C-acyltransferase (decarboxylating) | 12-methyl-tetra-decanoyl-ACP + H+ + Malonyl-[acyl-carrier protein] → 14-methyl-3-oxo-hexa-decanoyl-ACP + acyl carrier protein + CO2 | cytosol | 2.3.1.41 | (BALH_RS09590 or BALH_RS09065 or BALH_RS06065) and BALH_RS06070 | -
14-methyl-3-oxo-hexa-decanoyl-ACPNADP+ oxidoreductase | 14-methyl-3-oxo-hexa-decanoyl-ACP + H+ + NADPH ⇌ 14-methyl-3-hydroxy-hexa-decanoyl-ACP + NADP+ | cytosol | 1.1.1.100 | BALH_RS09725 or BALH_RS01045 or BALH_RS18990 or BALH_RS22965 or BALH_RS11580 or BALH_RS13225 or BALH_RS17515 or BALH_RS19850 | -
14-methyl-3-hydroxy-hexa-decanoyl-ACP hydro-lyase | 14-methyl-3-hydroxy-hexa-decanoyl-ACP → 14-methyl-trans-hexa-dec-2-enoyl-ACP + H2O | cytosol | 4.2.1.59 | - | -
14-methyl-trans-hexa-dec-2-enoyl-ACPNAD+ oxidoreductase (A-specific) | 14-methyl-trans-hexa-dec-2-enoyl-ACP + H+ + NADH → 14-methyl-hexa-decanoyl-ACP + NAD+ | cytosol | 1.3.1.9 | BALH_RS06285 | -
enoyl-[acyl-carrier-protein] reductase (NADH) (n-C10:0) | H+ + NADH + trans-Dec-2-enoyl-[acyl-carrier protein] → Decanoyl-ACP (n-C10:0ACP) + NAD+ | cytosol | 1.3.1.9 | BALH_RS06285 | -
3-oxoacyl-[acyl-carrier-protein] synthase (n-C12:0) | Decanoyl-ACP (n-C10:0ACP) + H+ + Malonyl-[acyl-carrier protein] → 3-Oxododecanoyl-[acyl-carrier protein] + acyl carrier protein + CO2 | cytosol | 2.3.1.41 | (BALH_RS06065 or BALH_RS09590 or BALH_RS09065) and BALH_RS06070 | -
3-oxoacyl-[acyl-carrier-protein] reductase (n-C12:0) | 3-Oxododecanoyl-[acyl-carrier protein] + H+ + NADPH ⇌ (R)-3-Hydroxydodecanoyl-[acyl-carrier protein] + NADP+ | cytosol | 1.1.1.100 | BALH_RS13225 or BALH_RS11580 or BALH_RS19850 or BALH_RS17515 or BALH_RS18990 or BALH_RS09725 or BALH_RS01045 or BALH_RS22965 | -
10-methyl-trans-undec-2-enoyl-ACPNAD+ oxidoreductase (A-specific) | 10-methyl-trans-undec-2-enoyl-ACP + H+ + NADH → 10-methyl-undecanoyl-ACP + NAD+ | cytosol | 1.3.1.9 | BALH_RS06285 | -
10-methyl-undecanoyl-ACPmalonyl-[acyl-carrier-protein] C-acyltransferase (decarboxylating) | 10-methyl-undecanoyl-ACP + H+ + Malonyl-[acyl-carrier protein] → 12-methyl-3-oxo-tridecanoyl-ACP + acyl carrier protein + CO2 | cytosol | 2.3.1.41 | BALH_RS06070 and (BALH_RS06065 or BALH_RS09590 or BALH_RS09065) | -
12-methyl-3-oxo-tridecanoyl-ACPNADP+ oxidoreductase | 12-methyl-3-oxo-tridecanoyl-ACP + H+ + NADPH ⇌ 12-methyl-3-hydroxy-tridecanoyl-ACP + NADP+ | cytosol | 1.1.1.100 | BALH_RS09725 or BALH_RS01045 or BALH_RS18990 or BALH_RS22965 or BALH_RS11580 or BALH_RS13225 or BALH_RS17515 or BALH_RS19850 | -
enoyl-[acyl-carrier-protein] reductase (NADH) (n-C12:0) | H+ + NADH + trans-Dodec-2-enoyl-[acyl-carrier protein] → Dodecanoyl-ACP (n-C12:0ACP) + NAD+ | cytosol | 1.3.1.9 | BALH_RS06285 | -
3-oxoacyl-[acyl-carrier-protein] synthase (n-C14:0) | Dodecanoyl-ACP (n-C12:0ACP) + H+ + Malonyl-[acyl-carrier protein] → 3-Oxotetradecanoyl-[acyl-carrier protein] + acyl carrier protein + CO2 | cytosol | 2.3.1.41 | (BALH_RS09065 or BALH_RS09590 or BALH_RS06065) and BALH_RS06070 | -
3-oxoacyl-[acyl-carrier-protein] reductase (n-C14:0) | 3-Oxotetradecanoyl-[acyl-carrier protein] + H+ + NADPH ⇌ (R)-3-Hydroxytetradecanoyl-[acyl-carrier protein] + NADP+ | cytosol | 1.1.1.100 | BALH_RS19850 or BALH_RS17515 or BALH_RS13225 or BALH_RS11580 or BALH_RS22965 or BALH_RS18990 or BALH_RS09725 or BALH_RS01045 | -
12-methyl-trans-tridec-2-enoyl-ACPNAD+ oxidoreductase (A-specific) | 12-methyl-trans-tridec-2-enoyl-ACP + H+ + NADH → 12-methyl-tridecanoyl-ACP + NAD+ | cytosol | 1.3.1.9 | BALH_RS06285 | -
12-methyl-tridecanoyl-ACPmalonyl-[acyl-carrier-protein] C-acyltransferase (decarboxylating) | 12-methyl-tridecanoyl-ACP + H+ + Malonyl-[acyl-carrier protein] → 14-methyl-3-oxo-pentadecanoyl-ACP + acyl carrier protein + CO2 | cytosol | 2.3.1.41 | BALH_RS06070 and (BALH_RS06065 or BALH_RS09590 or BALH_RS09065) | -
14-methyl-3-oxo-pentadecanoyl-ACPNADP+ oxidoreductase | 14-methyl-3-oxo-pentadecanoyl-ACP + H+ + NADPH ⇌ 14-methyl-3-hydroxy-pentadecanoyl-ACP + NADP+ | cytosol | 1.1.1.100 | BALH_RS22965 or BALH_RS01045 or BALH_RS09725 or BALH_RS18990 or BALH_RS19850 or BALH_RS17515 or BALH_RS11580 or BALH_RS13225 | -
enoyl-[acyl-carrier-protein] reductase (NADH) (n-C14:0) | H+ + NADH + trans-Tetradec-2-enoyl-[acyl-carrier protein] → Myristoyl-ACP (n-C14:0ACP) + NAD+ | cytosol | 1.3.1.9 | BALH_RS06285 | -
3-oxoacyl-[acyl-carrier-protein] synthase (n-C16:0) | H+ + Malonyl-[acyl-carrier protein] + Myristoyl-ACP (n-C14:0ACP) → 3-Oxohexadecanoyl-[acyl-carrier protein] + acyl carrier protein + CO2 | cytosol | 2.3.1.41 | (BALH_RS09590 or BALH_RS09065 or BALH_RS06065) and BALH_RS06070 | -
3-oxoacyl-[acyl-carrier-protein] reductase (n-C16:0) | 3-Oxohexadecanoyl-[acyl-carrier protein] + H+ + NADPH ⇌ R-3-hydroxypalmitoyl-[acyl-carrier protein] + NADP+ | cytosol | 1.1.1.100 | BALH_RS13225 or BALH_RS11580 or BALH_RS17515 or BALH_RS19850 or BALH_RS18990 or BALH_RS09725 or BALH_RS01045 or BALH_RS22965 | -
14-methyl-trans-pentadec-2-enoyl-ACPNAD+ oxidoreductase (A-specific) | 14-methyl-trans-pentadec-2-enoyl-ACP + H+ + NADH → 14-methyl-pentadecanoyl-ACP + NAD+ | cytosol | 1.3.1.9 | BALH_RS06285 | -
enoyl-[acyl-carrier-protein] reductase (NADH) (n-C16:0) | H+ + NADH + trans-Hexadec-2-enoyl-[acyl-carrier protein] → NAD+ + Palmitoyl-ACP (n-C16:0ACP) | cytosol | 1.3.1.9 | BALH_RS06285 | -
3-oxoacyl-[acyl-carrier-protein] synthase (n-C18:0) | H+ + Malonyl-[acyl-carrier protein] + Palmitoyl-ACP (n-C16:0ACP) → 3-Oxooctadecanoyl-[acyl-carrier protein] + acyl carrier protein + CO2 | cytosol | 2.3.1.41 | BALH_RS06070 and (BALH_RS09590 or BALH_RS09065 or BALH_RS06065) | -
3-oxoacyl-[acyl-carrier-protein] reductase (n-C18:0) | 3-Oxooctadecanoyl-[acyl-carrier protein] + H+ + NADPH ⇌ (R)-3-Hydroxyoctadecanoyl-[acyl-carrier protein] + NADP+ | cytosol | 1.1.1.100 | BALH_RS19850 or BALH_RS17515 or BALH_RS11580 or BALH_RS13225 or BALH_RS22965 or BALH_RS01045 or BALH_RS09725 or BALH_RS18990 | -
enoyl-[acyl-carrier-protein] reductase (NADH) (n-C18:0) | H+ + NADH + trans-octadec-2-enoyl-[acyl-carrier protein] → NAD+ + Octadecanoyl-ACP (n-C18:0ACP) | cytosol | 1.3.1.9 | BALH_RS06285 | -
enoyl-[acyl-carrier-protein] reductase (NADH) (n-C4:0) | But-2-enoyl-[acyl-carrier protein] + H+ + NADH → Butyryl-ACP (n-C4:0ACP) + NAD+ | cytosol | 1.3.1.9 | BALH_RS06285 | -
3-oxoacyl-[acyl-carrier-protein] synthase (n-C6:0) | Butyryl-ACP (n-C4:0ACP) + H+ + Malonyl-[acyl-carrier protein] → 3-Oxohexanoyl-[acyl-carrier protein] + acyl carrier protein + CO2 | cytosol | 2.3.1.41 | BALH_RS06070 and (BALH_RS06065 or BALH_RS09065 or BALH_RS09590) | -
3-oxoacyl-[acyl-carrier-protein] reductase (n-C6:0) | 3-Oxohexanoyl-[acyl-carrier protein] + H+ + NADPH ⇌ (R)-3-Hydroxyhexanoyl-[acyl-carrier protein] + NADP+ | cytosol | 1.1.1.100 | BALH_RS01045 or BALH_RS09725 or BALH_RS18990 or BALH_RS22965 or BALH_RS11580 or BALH_RS13225 or BALH_RS19850 or BALH_RS17515 | -
4-methyl-trans-pent-2-enoyl-ACPNAD+ oxidoreductase (A-specific) | 4-methyl-trans-pent-2-enoyl-ACP + H+ + NADH → 4-methyl-pentanoyl-ACP + NAD+ | cytosol | 1.3.1.9 | BALH_RS06285 | -
4-methyl-pentanoyl-ACPmalonyl-[acyl-carrier-protein] C-acyltransferase (decarboxylating) | 4-methyl-pentanoyl-ACP + H+ + Malonyl-[acyl-carrier protein] → 6-methyl-3-oxo-heptanoyl-ACP + acyl carrier protein + CO2 | cytosol | 2.3.1.41 | BALH_RS06070 and (BALH_RS09065 or BALH_RS09590 or BALH_RS06065) | -
6-methyl-3-oxo-heptanoyl-ACPNADP+ oxidoreductase | 6-methyl-3-oxo-heptanoyl-ACP + H+ + NADPH ⇌ 6-methyl-3-hydroxy-heptanoyl-ACP + NADP+ | cytosol | 1.1.1.100 | BALH_RS18990 or BALH_RS09725 or BALH_RS01045 or BALH_RS22965 or BALH_RS13225 or BALH_RS11580 or BALH_RS19850 or BALH_RS17515 | -
enoyl-[acyl-carrier-protein] reductase (NADH) (n-C6:0) | H+ + NADH + trans-Hex-2-enoyl-[acyl-carrier protein] → Hexanoyl-ACP (n-C6:0ACP) + NAD+ | cytosol | 1.3.1.9 | BALH_RS06285 | -
3-oxoacyl-[acyl-carrier-protein] synthase (n-C8:0) | H+ + Hexanoyl-ACP (n-C6:0ACP) + Malonyl-[acyl-carrier protein] → 3-Oxooctanoyl-[acyl-carrier protein] + acyl carrier protein + CO2 | cytosol | 2.3.1.41 | BALH_RS06070 and (BALH_RS09065 or BALH_RS09590 or BALH_RS06065) | -
3-oxoacyl-[acyl-carrier-protein] reductase (n-C8:0) | 3-Oxooctanoyl-[acyl-carrier protein] + H+ + NADPH ⇌ (R)-3-Hydroxyoctanoyl-[acyl-carrier protein] + NADP+ | cytosol | 1.1.1.100 | BALH_RS19850 or BALH_RS17515 or BALH_RS13225 or BALH_RS11580 or BALH_RS22965 or BALH_RS18990 or BALH_RS09725 or BALH_RS01045 | -
6-methyl-trans-hept-2-enoyl-ACPNAD+ oxidoreductase (A-specific) | 6-methyl-trans-hept-2-enoyl-ACP + H+ + NADH → 6-methyl-heptanoyl-ACP + NAD+ | cytosol | 1.3.1.9 | BALH_RS06285 | -
6-methyl-heptanoyl-ACPmalonyl-[acyl-carrier-protein] C-acyltransferase (decarboxylating) | 6-methyl-heptanoyl-ACP + H+ + Malonyl-[acyl-carrier protein] → 8-methyl-3-oxo-nonanoyl-ACP + acyl carrier protein + CO2 | cytosol | 2.3.1.41 | (BALH_RS09065 or BALH_RS09590 or BALH_RS06065) and BALH_RS06070 | -
8-methyl-3-oxo-nonanoyl-ACPNADP+ oxidoreductase | 8-methyl-3-oxo-nonanoyl-ACP + H+ + NADPH ⇌ 8-methyl-3-hydroxy-nonanoyl-ACP + NADP+ | cytosol | 1.1.1.100 | BALH_RS19850 or BALH_RS17515 or BALH_RS13225 or BALH_RS11580 or BALH_RS22965 or BALH_RS18990 or BALH_RS01045 or BALH_RS09725 | -
enoyl-[acyl-carrier-protein] reductase (NADH) (n-C8:0) | H+ + NADH + trans-Oct-2-enoyl-[acyl-carrier protein] → NAD+ + Octanoyl-ACP (n-C8:0ACP) | cytosol | 1.3.1.9 | BALH_RS06285 | -
3-oxoacyl-[acyl-carrier-protein] synthase (n-C10:0) | H+ + Malonyl-[acyl-carrier protein] + Octanoyl-ACP (n-C8:0ACP) → 3-Oxodecanoyl-[acyl-carrier protein] + acyl carrier protein + CO2 | cytosol | 2.3.1.41 | (BALH_RS06065 or BALH_RS09590 or BALH_RS09065) and BALH_RS06070 | -
3-oxoacyl-[acyl-carrier-protein] reductase (n-C10:0) | 3-Oxodecanoyl-[acyl-carrier protein] + H+ + NADPH ⇌ (R)-3-Hydroxydecanoyl-[acyl-carrier protein] + NADP+ | cytosol | 1.1.1.100 | BALH_RS11580 or BALH_RS13225 or BALH_RS17515 or BALH_RS19850 or BALH_RS01045 or BALH_RS09725 or BALH_RS18990 or BALH_RS22965 | -
8-methyl-trans-non-2-enoyl-ACPNAD+ oxidoreductase (A-specific) | 8-methyl-trans-non-2-enoyl-ACP + H+ + NADH → 8-methyl-nonanoyl-ACP + NAD+ | cytosol | 1.3.1.9 | BALH_RS06285 | -
8-methyl-nonanoyl-ACPmalonyl-[acyl-carrier-protein] C-acyltransferase (decarboxylating) | 8-methyl-nonanoyl-ACP + H+ + Malonyl-[acyl-carrier protein] → 10-methyl-3-oxo-undecanoyl-ACP + acyl carrier protein + CO2 | cytosol | 2.3.1.41 | (BALH_RS06065 or BALH_RS09590 or BALH_RS09065) and BALH_RS06070 | -
10-methyl-3-oxo-undecanoyl-ACPNADP+ oxidoreductase | 10-methyl-3-oxo-undecanoyl-ACP + H+ + NADPH ⇌ 10-methyl-3-hydroxy-undecanoyl-ACP + NADP+ | cytosol | 1.1.1.100 | BALH_RS11580 or BALH_RS13225 or BALH_RS19850 or BALH_RS17515 or BALH_RS09725 or BALH_RS01045 or BALH_RS18990 or BALH_RS22965 | -
3-hydroxyacyl-CoA dehydratase (3-hydroxyisobutyryl-CoA) | 2-Methylprop-2-enoyl-CoA + H2O → (S)-3-Hydroxyisobutyryl-CoA | cytosol | 4.2.1.17 | BALH_RS22420 | -
3-hydroxyacyl-CoA ((R)-3-hydroxybutanoyl-CoA) | (R)-3-hydroxybutanoyl-CoA(4-) ⇌ crotonoyl-CoA(4-) + H2O | cytosol | 4.2.1.55 | BALH_RS06790 or BALH_RS04730 | -
3-hydroxyacyl-CoA dehydratase (3-hydroxybutanoyl-CoA) | (S)-3-hydroxybutanoyl-CoA(4-) ⇌ crotonoyl-CoA(4-) + H2O | cytosol | 4.2.1.17 | BALH_RS22420 | -
2-Methylprop-2-enoyl-CoA (2-Methylbut-2-enoyl-CoA) | 2-methylcrotonoyl-CoA(4-) + H2O ⇌ (2S,3S)-3-hydroxy-2-methylbutanoyl-CoA(4-) | cytosol | 4.2.1.17 | BALH_RS22420 or BALH_RS25000 | -
3-hydroxyacyl-CoA dehydrogenase (2-Methylacetoacetyl-CoA) | (2S,3S)-3-hydroxy-2-methylbutanoyl-CoA(4-) + NAD+ ⇌ 2-methylacetoacetyl-CoA(4-) + H+ + NADH | cytosol | 1.1.1.35 | BALH_RS25000 and BALH_RS25000 | -
Fatty-Acid- Coenzyme A Ligase (Tetradecanoate) | ATP + CoA + tetradecanoate (n-C14:0) → AMP + Diphosphate + Tetradecanoyl-CoA (n-C14:0CoA) | cytosol | 6.2.1.3 | BALH_RS09580 or BALH_RS05680 or BALH_RS17895 or BALH_RS22430 or BALH_RS14695 or BALH_RS04655 | -
C160 Fatty Acid Activation | ATP + CoA + Hexadecanoate (n-C16:0) → AMP + Palmitoyl-CoA (n-C16:0CoA) + Diphosphate | cytosol | 6.2.1.3 | (BALH_RS04655 or BALH_RS14695 or BALH_RS22430 or BALH_RS17895 or BALH_RS05680 or BALH_RS09580) or BALH_RS12735 | -
Fatty-Acid- Coenzyme A Ligase (Hexadecenoate) | ATP + CoA + Hexadecenoate (n-C16:1) ⇌ AMP + Hexadecenoyl-CoA (n-C16:1CoA) + Diphosphate | cytosol | - | BALH_RS04655 or BALH_RS22430 or BALH_RS14695 or BALH_RS17895 or BALH_RS05680 or BALH_RS09580 | -
C180 Fatty Acid Activation | ATP + CoA + octadecanoate (n-C18:0) → AMP + Diphosphate + Stearoyl-CoA (n-C18:0CoA) | cytosol | 6.2.1.3 | BALH_RS04655 or BALH_RS17895 or BALH_RS14695 or BALH_RS22430 or BALH_RS09580 or BALH_RS05680 | -
C181 Fatty Acid Activation | ATP + CoA + octadecenoate (n-C18:1) → AMP + Octadecenoyl-CoA (n-C18:1CoA) + Diphosphate | cytosol | 6.2.1.3 | BALH_RS05680 or BALH_RS09580 or BALH_RS14695 or BALH_RS22430 or BALH_RS17895 or BALH_RS04655 | -
fatty-acid--CoA ligase (ANTEISO15) | ATP + CoA + Fatty acid (Anteiso-C15:0) ⇌ fa4coa,Anteiso-C15:0 CoA Anteisopentadecanoyl-CoA + AMP + Diphosphate | cytosol | 6.2.1.3 | BALH_RS09580 or BALH_RS05680 or BALH_RS04655 or BALH_RS17895 or BALH_RS22430 or BALH_RS14695 | -
fatty-acid--CoA ligase (ANTEISO17) | ATP + CoA + Fatty acid (Anteiso-C17:0) ⇌ fa12coa,Anteiso-C17:0 CoA Anteisoheptadecanoyl-CoA + AMP + Diphosphate | cytosol | 6.2.1.3 | BALH_RS05680 or BALH_RS09580 or BALH_RS04655 or BALH_RS14695 or BALH_RS22430 or BALH_RS17895 | -
fatty-acid--CoA ligase (ISO14) | ATP + CoA + Fatty acid (Iso-C14:0) ⇌ AMP + fa1coa,Iso-C14:0 CoA Isotetradecanoyl-CoA + Diphosphate | cytosol | 6.2.1.3 | BALH_RS09580 or BALH_RS05680 or BALH_RS17895 or BALH_RS22430 or BALH_RS14695 or BALH_RS04655 | -
fatty-acid--CoA ligase (ISO15) | ATP + CoA + Fatty acid (Iso-C15:0) ⇌ AMP + fa3coa,Iso-C15:0 CoA Isopentadecanoyl-CoA + Diphosphate | cytosol | 6.2.1.3 | BALH_RS17895 or BALH_RS14695 or BALH_RS22430 or BALH_RS04655 or BALH_RS09580 or BALH_RS05680 | -
fatty-acid--CoA ligase (ISO16) | ATP + CoA + Fatty acid (iso-C16:0) ⇌ AMP + fa6coa,Iso-C16:0 CoA Isohexadecanoyl-CoA + Diphosphate | cytosol | 6.2.1.3 | BALH_RS05680 or BALH_RS09580 or BALH_RS14695 or BALH_RS22430 or BALH_RS17895 or BALH_RS04655 | -
fatty-acid--CoA ligase (ISO17) | ATP + CoA + Fatty acid (Iso-C17:0) ⇌ AMP + fa11coa, Iso-C17:0 CoA Isoheptadecanoyl-CoA + Diphosphate | cytosol | 6.2.1.3 | BALH_RS09580 or BALH_RS05680 or BALH_RS17895 or BALH_RS14695 or BALH_RS22430 or BALH_RS04655 | -
3-hydroxyacyl-CoA dehydrogenase (acetoacetyl-CoA) | Acetoacetyl-CoA + H+ + NADH ⇌ (S)-3-hydroxybutanoyl-CoA(4-) + NAD+ | cytosol | 1.1.1.35 | BALH_RS25000 and BALH_RS25000 | -
3-hydroxyacyl-CoA dehydrogenase (3-oxohexanoyl-CoA) | 3-Oxohexanoyl-CoA + H+ + NADH ⇌ (S)-3-Hydroxyhexanoyl-CoA + NAD+ | cytosol | 1.1.1.35 | BALH_RS25000 and BALH_RS25000 | -
3-hydroxyacyl-CoA dehydrogenase (3-oxooctanoyl-CoA) | 3-Oxooctanoyl-CoA + H+ + NADH ⇌ (S)-3-Hydroxyoctanoyl-CoA + NAD+ | cytosol | 1.1.1.35 | BALH_RS25000 and BALH_RS25000 | -
3-hydroxyacyl-CoA dehydratase (3-hydroxyoctanoyl-CoA) | (S)-3-Hydroxyoctanoyl-CoA ⇌ H2O + trans-Oct-2-enoyl-CoA | cytosol | 4.2.1.17 | BALH_RS22420 | -
3-hydroxyacyl-CoA dehydrogenase (3-oxodecanoyl-CoA) | 3-Oxodecanoyl-CoA + H+ + NADH ⇌ (S)-3-Hydroxydecanoyl-CoA + NAD+ | cytosol | 1.1.1.35 | BALH_RS25000 and BALH_RS25000 | -
3-hydroxyacyl-CoA dehydratase (3-hydroxydecanoyl-CoA) | (S)-3-Hydroxydecanoyl-CoA ⇌ trans-Dec-2-enoyl-CoA + H2O | cytosol | 4.2.1.17 | BALH_RS22420 | -
3-hydroxyacyl-CoA dehydrogenase (3-oxododecanoyl-CoA) | 3-Oxododecanoyl-CoA + H+ + NADH ⇌ (S)-3-Hydroxydodecanoyl-CoA + NAD+ | cytosol | 1.1.1.35 | BALH_RS25000 and BALH_RS25000 | -
3-hydroxyacyl-CoA dehydratase (3-hydroxydodecanoyl-CoA) | (S)-3-Hydroxydodecanoyl-CoA ⇌ trans-Dodec-2-enoyl-CoA + H2O | cytosol | 4.2.1.17 | BALH_RS22420 | -
3-hydroxyacyl-CoA dehydrogenase (3-oxotetradecanoyl-CoA) | 3-Oxotetradecanoyl-CoA + H+ + NADH ⇌ (S)-3-Hydroxytetradecanoyl-CoA + NAD+ | cytosol | 1.1.1.35 | BALH_RS25000 and BALH_RS25000 | -
3-hydroxyacyl-CoA dehydratase (3-hydroxytetradecanoyl-CoA) | (S)-3-Hydroxytetradecanoyl-CoA ⇌ H2O + trans-Tetradec-2-enoyl-CoA | cytosol | 4.2.1.17 | BALH_RS22420 | -
3-hydroxyacyl-CoA dehydrogenase (3-oxohexadecanoyl-CoA) | 3-oxopalmitoyl-CoA(4-) + H+ + NADH ⇌ (S)-3-Hydroxyhexadecanoyl-CoA + NAD+ | cytosol | 1.1.1.35 | BALH_RS25000 and BALH_RS25000 | -
3-hydroxyacyl-CoA dehydratase (3-hydroxyhexadecanoyl-CoA) | (S)-3-Hydroxyhexadecanoyl-CoA ⇌ H2O + trans-Hexadec-2-enoyl-CoA | cytosol | 4.2.1.17 | BALH_RS22420 | -
3-hydroxyadipyl-CoA dehydrogenase (NADH) | (3S)-3-Hydroxyadipyl-CoA + NAD+ → H+ + NADH + 3-Oxoadipyl-CoA | cytosol | 1.1.1.35 | BALH_RS25000 and BALH_RS25000 | -
beta-ketoacyl-ACP synthase | Acetyl-ACP + H+ + Malonyl-[acyl-carrier protein] → acyl carrier protein + Acetoacetyl-ACP + CO2 | cytosol | 2.3.1.41 | (BALH_RS09590 or BALH_RS09065 or BALH_RS06065) and BALH_RS06070 | -
3-oxoacyl-[acyl-carrier-protein] reductase (n-C4:0) | Acetoacetyl-ACP + H+ + NADPH ⇌ (3R)-3-Hydroxyacyl-[acyl-carrier protein] + NADP+ | cytosol | 1.1.1.100 | BALH_RS09725 or BALH_RS01045 or BALH_RS18990 or BALH_RS22965 or BALH_RS11580 or BALH_RS13225 or BALH_RS19850 or BALH_RS17515 | -

Genes: BALH_RS11580, BALH_RS13225, BALH_RS17515, BALH_RS19850, BALH_RS01045, BALH_RS09725, BALH_RS18990, BALH_RS22965, BALH_RS06065, BALH_RS09590, BALH_RS09065, BALH_RS06070, BALH_RS06285, BALH_RS22420, BALH_RS06790, BALH_RS04730, BALH_RS25000, BALH_RS09580, BALH_RS05680, BALH_RS17895, BALH_RS22430, BALH_RS14695, BALH_RS04655, BALH_RS12735